47715.1833 (emmamglass/ProbioticsAndWomensHealth): Glyoxylate and dicarboxylate metabolism
Organism: Lacticaseibacillus rhamnosus
9 reactions and 17 genes.
The model file names no subsystems; reactions are grouped by the subsystem or pathway that their identifiers have in BiGG, VMH, KEGG or MetaCyc, so a group may be only a fragment of its pathway.
The model names genes by KEGG entries, such as lro:LOCK900_1157. These are probably homologs, not this organism's own genes.

reaction | equation | compartment | EC | gene rule | PMID
rxn32194_c: Formyltetrahydrofolate Hydrolase | H2O + 10-Formyltetrahydrofolate <-> Formate + H+ + Tetrahydrofolate | cytosol | 3.5.1.10 | hwa:HQ_3129A | -
rxn19763_c: Aminomethyltransferase | NAD + Glycine + Tetrahydrofolate <-> 5-10-Methylenetetrahydrofolate + NADH + CO2 + NH3 | cytosol | 1.4.4.2, 1.8.1.4, 2.1.2.10 | lro:LOCK900_1157 or lrl:LC705_01337 | -
rxn18964_c: 2-Keto-4-Hydroxyglutaric Aldolase | 4-Hydroxy-2-oxoglutarate <-> Pyruvate + Glyoxalate | cytosol | 4.1.3.16, 4.1.3.42 | lrl:LC705_00469 or lrh:LGG_00052 or lrl:LC705_02693 | -
rxn32871_c: Glyoxylate Reductase (Nadp+) | Glycolate + NADP <-> Glyoxalate + NADPH + H+ | cytosol | 1.1.1.26, 1.1.1.79 | bpf:BpOF4_16080 | -
rxn34300_c: Glycolate dehydrogenase (NAD) | NAD + Glycolate <-> NADH + Glyoxalate + H+ | cytosol | 1.1.1.26, 1.1.1.29, 1.1.99.14 | lrl:LC705_02864 or lro:LOCK900_0208 | -
rxn01015_c: Hydroxypyruvate Aldose-Ketose-Isomerase | Hydroxypyruvate <-> Tartronate semialdehyde | cytosol | 5.3.1.22 | nga:Ngar_c07090 | -
rxn35247_c: Phosphoglycolate Phosphatase, Glyoxysomal | 2-Phosphoglycolate + H2O -> Phosphate + Glycolate | cytosol | 3.1.3.18 | lro:LOCK900_0684 or lwi:UE46_00685 or tes:BW730_12715 | -
rxn34231_c: (S)-2-Hydroxy-Acid Oxidase | O2 + Glycolate -> H2O2 + Glyoxalate | cytosol | 1.1.3.15 | dao:Desac_0637 or lro:LOCK900_2288 or dmi:Desmer_0788 | -
rxn01135_c: Oxalate:CoA ligase (AMP-forming) | Oxalate + ATP + CoA -> Oxalyl-CoA + PPi + AMP + H+ | cytosol | 6.2.1.8 | lro:LOCK900_2416 | -